AGORA2 Enterococcus faecalis HH22: Glutathione metabolism
Organism: Enterococcus faecalis HH22
4 reactions and 4 genes.

1. Alanyl Aminopeptidase (Cys-Gly) (AMPTASECG), EC 3.4.11.1, 3.4.11.2, 3.4.11.23, 3.4.13.-, 3.4.13.18
   L-cysteinylglycine + H2O => L-cysteine + Glycine  (cytosol)
   Genes: UKU_RS16480 or UKU_RS10795

2. Gamma-Glutamylcysteine Synthetase (GLUCYS), EC 6.3.2.2
   ATP + L-cysteine + L-glutamate => ADP + gamma-L-Glutamyl-L-cysteine + H+ + phosphate  (cytosol)
   Genes: UKU_RS06060

3. Glutathione Synthetase (GTHS), EC 6.3.2.3
   ATP + gamma-L-Glutamyl-L-cysteine + Glycine => ADP + Reduced glutathione + H+ + phosphate  (cytosol)
   Genes: UKU_RS06060

4. glutathione disulfide reductase (GTHRD), EC 1.8.1.7
   2 Reduced glutathione + NADP+ <=> Oxidized glutathione + H+ + NADPH  (cytosol)
   Genes: UKU_RS06950